One subsystem of AGORA2 Clostridium perfringens SM101, a genome-scale metabolic model of Clostridium perfringens SM101, version 2.01: 12 reactions and 11 genes.

reaction | equation | compartment | EC | gene rule | PMID
3,4-Dihydroxy-2-butanone-4-phosphate synthase | D-ribulose 5-phosphate(2-) -> 3,4-dihydroxy-2-butanone 4-phosphate + Formate + proton | cytosol | 4.1.99.12 | 289380.15.513_6.peg | -
riboflavin synthase | 4-(1-D-Ribitylamino)-5-aminouracil + 3,4-dihydroxy-2-butanone 4-phosphate -> 6,7-Dimethyl-8-(1-D-ribityl)lumazine + 2 Water + hydrogenphosphate | cytosol | 2.5.1.9 | 289380.15.514_8.peg | -
riboflavin synthase | 2 6,7-Dimethyl-8-(1-D-ribityl)lumazine -> 4-(1-D-Ribitylamino)-5-aminouracil + Riboflavin | cytosol | 2.5.1.9 | 289380.15.512_10.peg | -
Riboflavin Kinase | ATP + Riboflavin -> ADP + FMN + proton | cytosol | 2.7.1.26 | 289380.15.1632_17_19.peg | -
FMN Adenylyltransferase | ATP + FMN + proton -> Flavin adenine dinucleotide oxidized + Diphosphate | cytosol | 2.7.7.2 | 289380.15.1632_17_19.peg | -
diaminohydroxyphosphoribosylaminopryrimidine deaminase (25drapp) | 2,5-Diamino-6-(ribosylamino)-4-(3H)-pyrimidinone 5-phosphate + Water + proton -> 5-Amino-6-(5-phosphoribosylamino)uracil + Ammonium | cytosol | 3.5.4.26 | 289380.15.511_2_5.peg | -
5-amino-6-(5-phosphoribosylamino)uracil reductase | 5-Amino-6-(5-phosphoribosylamino)uracil + proton + Nicotinamide adenine dinucleotide phosphate - reduced -> 5-Amino-6-(5-phosphoribitylamino)uracil + Nicotinamide adenine dinucleotide phosphate | cytosol | 1.1.1.193 | 289380.15.511_2_5.peg | -
pyrimidine phosphatase | 5-Amino-6-(5-phosphoribitylamino)uracil + Water -> 4-(1-D-Ribitylamino)-5-aminouracil + hydrogenphosphate | cytosol | 3.1.3.- | - | -
GTP cyclohydrolase II | GTP + 3 Water -> 2,5-Diamino-6-hydroxy-4-(5-phosphoribosylamino)-pyrimidine + Formate + 2 proton + Diphosphate | cytosol | 3.5.4.25 | 289380.15.513_6.peg | -
diaminohydroxyphosphoribosylaminopyrimidine deaminase | 2,5-Diamino-6-hydroxy-4-(5-phosphoribosylamino)-pyrimidine + Water + proton -> 5-Amino-6-(5-phosphoribosylamino)uracil + Ammonium | cytosol | 3.5.4.26 | CPR_RS02735 and CPR_RS02735 | -
GTP diphosphokinase | ATP + GTP -> AMP + Guanosine 3-diphosphate 5-triphosphate + proton | cytosol | 2.7.6.5 | CPR_RS09525 or (CPR_RS07860 or CPR_RS03200) | -
5-Nucleotidase (dTMP) | Water + NMN -> hydrogenphosphate + N-Ribosylnicotinamide | cytosol | 3.1.3.35, 3.1.3.5, 3.1.3.89 | CPR_RS09590 or CPR_RS09595 | -

Subsystem: Vitamin B2 metabolism